Exchange and demand reactions in Ehrlichia chaffeensis str. Heartland
Subsystem of 1249651.3 (emmamglass/PATHGENN), a genome-scale metabolic model of Ehrlichia chaffeensis str. Heartland. It holds 54 reactions.

Boundary reactions, extracellular, both ways: Na+; L-Tyrosine; L-Proline; Ca2+; Oxaloacetate; Co2+; L-Histidine; L-Phenylalanine; Deoxycytidine; Citrate; Thiamin; L-Cysteine; L-Leucine; L-Threonine; L-Valine; Nicotinamide; PAN; 3-Oxalomalate; L-Tryptophan; Tetrathionate; PQQH2; Cl-; L-Alanine; Nitrate; 2-Oxoglutarate; Folate; Riboflavin; Pyridoxol; L-Methionine; Citrulline; K+; BIOT; Fe2+; Mg; Phosphate; Mn2+; Oxalate; D-Fructose; H2O; GLCN; H+; Nitrite; Menaquinol 8; L-Arginine; L-Asparagine; L-Aspartate; L-Glutamine; L-Glutamate; Glycine; L-Isoleucine; L-Lysine; L-Serine; D-Glucose.
Boundary reactions, cytosol, leaves the system: Biomass.